Pathway: Biosynthesis of vancomycin group antibiotics - Geothrix sp. L227-G1
KEGG pathway get01055
Organism: Geothrix sp. L227-G1 (Prokaryotes > Bacteria > Acidobacteriota > Geothrix)
Derived from the reference map by orthology, which does not show that the pathway is active here.
Only part of this genome's gene assignments is listed here.
Class: Metabolism > Metabolism of terpenoids and polyketides

[Reactions]
dTDP-glucose => dTDP-4-oxo-6-deoxy-D-glucose. dTDP-glucose <=> dTDP-4-oxo-6-deoxy-D-glucose + H2O (R06513, EC 4.2.1.46). Catalysed by dTDP-glucose 4,6-dehydratase: rfbB (QOZ81_002940).
